Iron uptake and metabolism in an organism or community that the file does not name
Subsystem of SRR9220065.asm1 (Gibbons-Lab/2021_microbiome_course_data), a genome-scale metabolic model of an organism or community that the file does not name. It holds 6 reactions and 8 genes.
The model file names no subsystems; reactions are grouped by the subsystem or pathway that their identifiers have in BiGG, VMH, KEGG or MetaCyc, so a group may be only a fragment of its pathway.

- ATP [cytosol] + Fe(III)dicitrate [periplasm] + H2O [cytosol] → ADP [cytosol] + Fe(III)dicitrate [cytosol] + H+ [cytosol] + Phosphate [cytosol]. Iron transport from ferric dicitrate via ABC system  periplasm, encoded by k141_338_42 or (k141_338_197 and k141_733_7).
- 2 Fe(III)dicitrate + Reduced FMN → 4 Citrate + 2 Fe2+ + FMN C17H19N4O9P + 2 H+ in the cytosol. Ferric dicitrate reductase  fmn, encoded by k141_651_74.
- Ferrypyoverdine P putida KT2440 specific [extracellular space] + H+ [periplasm] → Ferrypyoverdine P putida KT2440 specific [periplasm] + H+ [cytosol]. Ferrypioverdine  Pputida specific  Ton dependent transport, encoded by k141_667_109 and k141_667_110 and k141_692_94.
- 2 Ferrypyoverdine P putida KT2440 specific + Reduced pyrroloquinoline-quinone ⇌ 2 Fe2+ + 2 H+ + Pyrroloquinoline-quinone + 2 Pyoverdine P putida specific in the periplasm. Ferrypyoverdine  dissociation reduction  Pputida specific, no gene assigned.
- ATP [cytosol] + H2O [cytosol] + Pyoverdine P putida specific [periplasm] → ADP [cytosol] + H+ [cytosol] + Phosphate [cytosol] + Pyoverdine P putida specific [extracellular space]. Pyoverdine export system, encoded by k141_692_300.
- Iron (Fe3+) + Pyoverdine P putida specific ⇌ Ferrypyoverdine P putida KT2440 specific in the extracellular space. Ferripyoverdine complex formation  P putida KT2440 specific, spontaneous (no gene).